One subsystem of AGORA2 Escherichia coli KTE175, a genome-scale metabolic model of Escherichia coli KTE175, version 2.01: 3 reactions and 2 genes.

1. 6, 7-Dihydropteridine Reductase, EC 1.5.1.34
   6,7-dihydrobiopterin + proton + Nicotinamide adenine dinucleotide - reduced => Nicotinamide adenine dinucleotide + 5,6,7,8-tetrahydrobiopterin  (cytosol)
   Genes: A135_RS18570
   MetaNetX MNXR97436

2. GTP Cyclohydrolase I, EC 3.5.4.16
   GTP + Water => 7,8-dihydroneopterin 3-triphosphate(4-) + Formate + proton  (cytosol)
   Genes: 1181725.3.3095_1.peg
   Rhea 17476; KEGG R00424; MetaNetX MNXR100453

3. NADPH:6, 7-Dihydropteridine Oxidoreductase Ec:1.5.1.34
   6,7-dihydrobiopterin + proton + Nicotinamide adenine dinucleotide phosphate - reduced => Nicotinamide adenine dinucleotide phosphate + 5,6,7,8-tetrahydrobiopterin  (cytosol)
   Genes: A135_RS18570
   MetaNetX MNXR105334

Genes: A135_RS18570, 1181725.3.3095_1.peg

Subsystem: Tetrahydrobiopterin metabolism